thiamine diphosphate biosynthesis IV (eukaryotes) in an organism or community that the file does not name
Subsystem of C_beijerinckii_791 (DriesClose/Validation-PaRMMoSaHN), a genome-scale metabolic model of an organism or community that the file does not name. It holds 4 reactions and 1 gene.

1. ATP:thiamine diphosphotransferase (rxn00440_c0), EC 2.7.6.2
   ATP + Thiamin => H+ + TPP + AMP  (cytosol)
   KEGG R00619; MetaNetX MNXR104886

2. ATP:thiamine-diphosphate phosphotransferase (rxn00437_c0), EC 2.7.6.2
   TPP + ATP => ADP + Thiamin triphosphate  (cytosol)
   KEGG R00616; MetaNetX MNXR104888

3. 2-methyl-4-amino-5-hydroxymethylpyrimidine-diphosphate:4-methyl-5-(2-phosphoethyl)-thiazole 2-methyl-4-aminopyridine-5-methenyltransferase (rxn02305_c0), EC 2.5.1.3
   4-Methyl-5--2-phosphoethyl-thiazole + 4-Amino-2-methyl-5-diphosphomethylpyrimidine => PPi + Thiamine phosphate  (cytosol)
   Genes: HFBJIN_22855
   KEGG R03223; MetaNetX MNXR104908

4. thiamine-phosphate diphosphorylase (rxn23042_c0), EC 2.5.1.3
   H+ + 4-Amino-2-methyl-5-diphosphomethylpyrimidine + 2-(2-Carboxy-4-methylthiazol-5-yl)ethyl phosphate => PPi + CO2 + Thiamine phosphate  (cytosol)
   Genes: HFBJIN_22855